One subsystem of 12918_2018_542_MOESM2_ESM (PNNL-CompBio/Yarrowia-Modeling), a genome-scale metabolic model of Yarrowia lipolytica CLIB122: 3 reactions and 7 genes.

1. Hexadecanoate hydroxylase
   H + Nicotinamide adenine dinucleotide phosphate reduced + O2 + Hexadecanoate n C160 -> H2O + NADP+ + omega-hydroxy-hexadecanoate  (cytoplasm)
   Genes: YALI0F01320g and YALI0D04422g

2. Fatty alcohol oxidase (hexadecanoate)
   O2 + omega-hydroxy-hexadecanoate -> Hydrogen_peroxide + omega-oxo-hexadecanoate  (cytoplasm)
   Genes: YALI0B14014g

3. Aldehyde dehydrogenase (hydroxy-hexadecanoate)
   H2O + NAD+ + omega-oxo-hexadecanoate -> H + Nicotinamide adenine dinucleotide reduced + Hexadecanedioate  (cytoplasm)
   Genes: YALI0B01298g and YALI0E15400g and YALI0A17875g and YALI0F23793g

Genes: YALI0B01298g, YALI0E15400g, YALI0A17875g, YALI0F23793g, YALI0B14014g, YALI0F01320g, YALI0D04422g

Subsystem: Dicarboxylic acid biosynthesis (C16DCA)